Cardiolipin Biosynthesis CL(11:0/i-18:0/i-21:0/23:0) (SMP0263081)

Organism: Mus musculus
Category: Metabolite Pathway / Metabolic

Description
Cardiolipin (CL) is an important component of the inner mitochondrial membrane where it constitutes about 20% of the total lipid composition. It is essential for the optimal function of numerous enzymes that are involved in mitochondrial energy metabolism (Wikipedia). Cardiolipin biosynthesis occurs mainly in the mitochondria, but there also exists an alternative synthesis route for CDP-diacylglycerol that takes place in the endoplasmic reticulum. This second route may supplement this pathway. All membrane-localized enzymes are coloured dark green in the image. First, dihydroxyacetone phosphate (or glycerone phosphate) from glycolysis is used by the cytosolic enzyme glycerol-3-phosphate dehydrogenase [NAD(+)] to synthesize sn-glycerol 3-phosphate. Second, the mitochondrial outer membrane enzyme glycerol-3-phosphate acyltransferase esterifies an acyl-group to the sn-1 position of sn-glycerol 3-phosphate to form 1-acyl-sn-glycerol 3-phosphate (lysophosphatidic acid or LPA). Third, the enzyme 1-acyl-sn-glycerol-3-phosphate acyltransferase converts LPA into phosphatidic acid (PA or 1,2-diacyl-sn-glycerol 3-phosphate) by esterifying an acyl-group to the sn-2 position of the glycerol backbone. PA is then transferred to the inner mitochondrial membrane to continue cardiolipin synthesis. Fourth, magnesium-dependent phosphatidate cytidylyltransferase catalyzes the conversion of PA into CDP-diacylglycerol. Fifth, CDP-diacylglycerol--glycerol-3-phosphate 3-phosphatidyltransferase synthesizes phosphatidylglycerophosphate (PGP). Sixth, phosphatidylglycerophosphatase and protein-tyrosine phosphatase dephosphorylates PGP to form phosphatidylglycerol (PG). Last, cardiolipin synthase catalyzes the synthesis of cardiolipin by transferring a phosphatidyl group from a second CDP-diacylglycerol to PG. It requires a divalent metal cation cofactor.

References
PMID 3027100, PMID 3755721, PMID 3015943, PMID 1721057, PMID 16682971, PMID 16141072